# Cationic antimicrobial peptide (CAMP) resistance - Paenibacillus sp. FSL R5-0912
KEGG pathway paeq01503
Organism: Paenibacillus sp. FSL R5-0912 (Prokaryotes > Bacteria > Bacilli > Paenibacillus)
Projected from a reference pathway through KEGG orthologs, so not all of it need apply to this organism.
Class: Human Diseases > Drug resistance: antimicrobial

Cationic antimicrobial peptides (CAMPs) play an important role in host defense against microbial infection and are key components of the innate immune response. These are found among all classes of life ranging from prokaryotes to humans. In addition to the natural peptides, thousands of synthetic variants have been produced. CAMPs weaken the integrity of the bacterial inner and outer membranes and subsequently kill bacterial cells. On the other hand, bacteria have developed a number of mechanisms against CAMPs. These resistance mechanisms include decreased affinity to CAMPs by substitution of anionic cell surface constituents with cationic molecules; biosynthesis and crosslinking of cell envelope components; external trapping mechanisms that bind or neutralize the CAMPs by direct secretion of proteins, or the release of CAMPs binding molecules from the host cell surface; membrane efflux pumps; and production of peptidases.

## Genes
- R50912_12740: hypothetical protein [K01448; EC 3.5.1.28]
- R50912_20825: hypothetical protein [K01448; EC 3.5.1.28]
- R50912_21610: N-acetylmuramoyl-L-alanine amidase [K01448; EC 3.5.1.28]
- R50912_21615: hypothetical protein [K01448; EC 3.5.1.28]
- R50912_30155: hypothetical protein [K01448; EC 3.5.1.28]
- R50912_30625: N-acetylmuramoyl-L-alanine amidase [K01448; EC 3.5.1.28]
- R50912_09770: serine protease [K04771; EC 3.4.21.107]
- R50912_11785: hypothetical protein [K04771; EC 3.4.21.107]
- R50912_31185: trypsin [K04771; EC 3.4.21.107]
- R50912_33960: serine protease [K04771; EC 3.4.21.107]
